Sulfur metabolism in Blautia nov ERR1022295
Subsystem of AGORA2 Blautia nov ERR1022295, a genome-scale metabolic model of Blautia nov ERR1022295, version 2.01. It holds 3 reactions and 7 genes.

reaction | equation | compartment | EC | gene rule | PMID
AMPSO3OX: AMP,sulfite:(FAD) oxidoreductase | AMP + FAD + 2 H+ + Sulfite <-> 5-adenylyl sulfate(2-) + FADH2 | cytosol | 1.8.99.2 | ERR1022295.contigs.RAST.CDS.2191 and ERR1022295.contigs.RAST.CDS.2190 | -
SADT2: Sulfate adenyltransferase | ATP + GTP + H2O + sulfate -> 5-adenylyl sulfate(2-) + GDP + phosphate + Diphosphate | cytosol | 2.7.7.4 | ERR1022295.contigs.RAST.CDS.2192 and ERR1022295.contigs.RAST.CDS.2193 | -
TRDRr: Thioredoxin reductase (EC 1.8.1.9) | H+ + NADPH + Oxidized thioredoxin <-> NADP+ + Reduced thioredoxin | cytosol | 1.8.1.9 | ERR1022295.contigs.RAST.CDS.191 or ERR1022295.contigs.RAST.CDS.1167 or ERR1022295.contigs.RAST.CDS.294 | -